Lactobacillus paracasei subsp. paracasei Lpp226 (Tjmoutinho/Lactobacillus): Pyruvate metabolism
Organism: Lacticaseibacillus paracasei subsp. paracasei Lpp226
11 reactions and 22 genes.
The model file names no subsystems; reactions are grouped by the subsystem or pathway that their identifiers have in BiGG, VMH, KEGG or MetaCyc, so a group may be only a fragment of its pathway.

reaction | equation | compartment | EC | gene rule | PMID
rxn00146_c: (R)-Lactate:ferricytochrome-c 2-oxidoreductase | 2 Cytochrome c3+ + D-Lactate <=> Pyruvate + 2 H+ + 2 Cytochrome c2+ | cytosol | 1.1.2.4 | 1256226_._3_._peg_._1192 or 1256226_._3_._peg_._2337 or 1256226_._3_._peg_._507 | -
rxn00152_c: Pyruvate:oxygen 2-oxidoreductase (phosphorylating) | O2 + Phosphate + Pyruvate + H+ => CO2 + H2O2 + Acetylphosphate | cytosol | 1.2.3.3 | 1256226_._3_._peg_._2106 or 1256226_._3_._peg_._492 | -
rxn00500_c: (R)-Lactate:NAD+ oxidoreductase | NAD + D-Lactate <=> NADH + Pyruvate + H+ | cytosol | 1.1.1.28 | (1256226_._3_._peg_._1192 or 1256226_._3_._peg_._2337 or 1256226_._3_._peg_._507) or (1256226_._3_._peg_._1192 or 1256226_._3_._peg_._2337 or 1256226_._3_._peg_._507) | -
rxn00145_c: (S)-Lactate:ferricytochrome-c 2-oxidoreductase | 2 Cytochrome c3+ + L-Lactate <=> Pyruvate + 2 H+ + 2 Cytochrome c2+ | cytosol | 1.1.2.3 | 1256226_._3_._peg_._1650 or 1256226_._3_._peg_._205 or 1256226_._3_._peg_._2695 or 1256226_._3_._peg_._778 | -
rxn00151_c: ATP:pyruvate,phosphate phosphotransferase | ATP + Phosphate + Pyruvate <=> PPi + AMP + Phosphoenolpyruvate + 2 H+ | cytosol | 2.7.9.1 | 1256226_._3_._peg_._998 | -
rxn00157_c: Acetyl-CoA:formate C-acetyltransferase | Acetyl-CoA + Formate <=> CoA + Pyruvate | cytosol | 2.3.1.54 | 1256226_._3_._peg_._1105 or 1256226_._3_._peg_._1107 | -
rxn00162_c: oxaloacetate carboxy-lyase (pyruvate-forming) | Oxaloacetate + H+ => CO2 + Pyruvate | cytosol | 1.1.1.38, 1.1.1.40, 4.1.1.112 | 1256226_._3_._peg_._1554 or 1256226_._3_._peg_._1562 or 1256226_._3_._peg_._1561 or 1256226_._3_._peg_._1527 | -
rxn01053_c: (S)-lactaldehyde:NAD+ oxidoreductase | H2O + NAD + L-Lactaldehyde <=> NADH + 2 H+ + L-Lactate | cytosol | 1.2.1.-, 1.2.1.21, 1.2.1.22 | 1256226_._3_._peg_._2359 | -
rxn00542_c: (S)-lactate acetaldehyde-lyase (formate-forming) | L-Lactate <=> Formate + Acetaldehyde | cytosol | 4.1.2.36 | 1256226_._3_._peg_._2192 or 1256226_._3_._peg_._2584 or 1256226_._3_._peg_._2861 | -
rxn00159_c: (S)-malate:NAD+ oxidoreductase (decarboxylating) | NAD + L-Malate => NADH + CO2 + Pyruvate | cytosol | 1.1.1.38, 1.1.1.39 | 1256226_._3_._peg_._90 | -
rxn00161_c: (S)-Malate:NADP+ oxidoreductase(oxaloacetate-decarboxylating) | NADP + L-Malate => NADPH + CO2 + Pyruvate | cytosol | 1.1.1.40 | 1256226_._3_._peg_._2409 | -